Base excision repair - Methanococcus maripaludis X1
KEGG pathway mmd03410
Organism: Methanococcus maripaludis X1 (Prokaryotes > Archaea > Methanobacteriota > Methanococcus)
Derived from the reference map by orthology, which does not show that the pathway is active here.
Class: Genetic Information Processing > Replication and repair

Base excision repair (BER) is the predominant DNA damage repair pathway for the processing of small base lesions, derived from oxidation and alkylation damages. BER is normally defined as DNA repair initiated by lesion-specific DNA glycosylases and completed by either of the two sub-pathways: short-patch BER where only one nucleotide is replaced and long-patch BER where 2-13 nucleotides are replaced. Each sub-pathway of BER relies on the formation of protein complexes that assemble at the site of the DNA lesion and facilitate repair in a coordinated fashion. This process of complex formation appears to provide an increase in specificity and efficiency to the BER pathway, thereby facilitating the maintenance of genome integrity by preventing the accumulation of highly toxic repair intermediates.

## Genes
- GYY_03800: endonuclease III-like protein [K10773; EC 3.2.2.-, 4.2.99.18]
- GYY_09430: DNA polymerase sliding clamp [K04802]
- GYY_07390: flap endonuclease-1 [K04799; EC 3.1.-.-]
- GYY_05675: DNA ligase I, ATP-dependent Dnl1 [K10747; EC 6.5.1.1, 6.5.1.6, 6.5.1.7]
- GYY_05890: exodeoxyribonuclease III Xth [K01142; EC 3.1.11.2]
- GYY_09245: endonuclease IV [K01151; EC 3.1.21.2]
- GYY_03745: RecJ-like protein [K07462; EC 3.1.-.-]
- GYY_09265: single stranded DNA-specific exonuclease [K07462; EC 3.1.-.-]
